Degradation of aromatic compounds - Roseomonas cutis
KEGG pathway rcd01220
Organism: Roseomonas cutis (Prokaryotes > Bacteria > Alphaproteobacteria > Roseomonas)
Derived from the reference map by orthology, which does not show that the pathway is active here.
Only part of this genome's gene assignments is listed here.
Class: Pathway map

[Reactions]
- Benzoate => (1R,6S)-1,6-Dihydroxycyclohexa-2,4-diene-1-carboxylate. Benzoate + NADH + H+ + Oxygen <=> (1R,6S)-1,6-Dihydroxycyclohexa-2,4-diene-1-carboxylate + NAD+ (R05621, EC 1.14.12.10). Catalysed by benzoate/toluate 1,2-dioxygenase subunit beta: benB (LPC08_21975).
- Toluate => cis-1,2-Dihydroxy-4-methylcyclohexa-3,5-diene-1-carboxylate. Toluate + Oxygen + NADH + H+ <=> cis-1,2-Dihydroxy-4-methylcyclohexa-3,5-diene-1-carboxylate + NAD+ (R05290, EC 1.14.12.-). Catalysed by benzoate/toluate 1,2-dioxygenase subunit beta: benB.
- o-Toluate => 1,2-Dihydroxy-6-methylcyclohexa-3,5-dienecarboxylate. o-Toluate + Oxygen + NADH + H+ <=> 1,2-Dihydroxy-6-methylcyclohexa-3,5-dienecarboxylate + NAD+ (R05428, EC 1.14.12.-). Catalysed by benzoate/toluate 1,2-dioxygenase subunit beta: benB.
- m-Methylbenzoate => 1,6-Dihydroxy-5-methylcyclohexa-2,4-dienecarboxylate. m-Methylbenzoate + NADH + Oxygen + H+ <=> 1,6-Dihydroxy-5-methylcyclohexa-2,4-dienecarboxylate + NAD+ (R05665, EC 1.14.12.-). Catalysed by benzoate/toluate 1,2-dioxygenase subunit beta: benB.
- Catechol => cis,cis-Muconate. Catechol + Oxygen <=> cis,cis-Muconate (R00817, EC 1.13.11.1). Catalysed by catechol 1,2-dioxygenase: catA (LPC08_21990).
- 4-Methylcatechol => 3-Methyl-cis,cis-hexadienedioate. 4-Methylcatechol + Oxygen <=> 3-Methyl-cis,cis-hexadienedioate (R05299, EC 1.13.11.1). Catalysed by catechol 1,2-dioxygenase: catA.
- Toluate => cis-1,2-Dihydroxy-4-methylcyclohexa-3,5-diene-1-carboxylate. Toluate + Oxygen + NADPH + H+ <=> cis-1,2-Dihydroxy-4-methylcyclohexa-3,5-diene-1-carboxylate + NADP+ (R05291, EC 1.14.12.-). Catalysed by benzoate/toluate 1,2-dioxygenase subunit beta: benB.
- Benzoate => (1R,6S)-1,6-Dihydroxycyclohexa-2,4-diene-1-carboxylate. Benzoate + NADPH + H+ + Oxygen <=> (1R,6S)-1,6-Dihydroxycyclohexa-2,4-diene-1-carboxylate + NADP+ (R05622, EC 1.14.12.10). Catalysed by benzoate/toluate 1,2-dioxygenase subunit beta: benB.
- 2-Fluorobenzoate => 6-Fluorocyclohexadiene-cis,cis-1,2-diol-1-carboxylate. 2-Fluorobenzoate + NADH + H+ + Oxygen <=> 6-Fluorocyclohexadiene-cis,cis-1,2-diol-1-carboxylate + NAD+ (R08101, EC 1.14.12.10). Catalysed by benzoate/toluate 1,2-dioxygenase subunit beta: benB.
- 3-Fluorobenzoate => 5-Fluorocyclohexadiene-cis,cis-1,2-diol-1-carboxylate. 3-Fluorobenzoate + NADH + H+ + Oxygen <=> 5-Fluorocyclohexadiene-cis,cis-1,2-diol-1-carboxylate + NAD+ (R08109, EC 1.14.12.10). Catalysed by benzoate/toluate 1,2-dioxygenase subunit beta: benB.
- 4-Fluorobenzoate => 4-Fluorocyclohexadiene-cis,cis-1,2-diol-1-carboxylate. 4-Fluorobenzoate + NADH + H+ + Oxygen <=> 4-Fluorocyclohexadiene-cis,cis-1,2-diol-1-carboxylate + NAD+ (R08110, EC 1.14.12.10). Catalysed by benzoate/toluate 1,2-dioxygenase subunit beta: benB.
